Cardiolipin Biosynthesis CL(15:0/a-15:0/18:2(9Z,11Z)/22:0) (SMP0222381)

Organism: Homo sapiens
Category: Metabolite Pathway / Metabolic

Summary
Cardiolipin (CL) is an important component of the inner mitochondrial membrane where it constitutes about 20% of the total lipid composition. It is essential for the optimal function of numerous enzymes that are involved in mitochondrial energy metabolism (Wikipedia). Cardiolipin biosynthesis occurs mainly in the mitochondria, but there also exists an alternative synthesis route for CDP-diacylglycerol that takes place in the endoplasmic reticulum. This second route may supplement this pathway. All membrane-localized enzymes are coloured dark green in the image. First, dihydroxyacetone phosphate (or glycerone phosphate) from glycolysis is used by the cytosolic enzyme glycerol-3-phosphate dehydrogenase [NAD(+)] to synthesize sn-glycerol 3-phosphate. Second, the mitochondrial outer membrane enzyme glycerol-3-phosphate acyltransferase esterifies an acyl-group to the sn-1 position of sn-glycerol 3-phosphate to form 1-acyl-sn-glycerol 3-phosphate (lysophosphatidic acid or LPA). Third, the enzyme 1-acyl-sn-glycerol-3-phosphate acyltransferase converts LPA into phosphatidic acid (PA or 1,2-diacyl-sn-glycerol 3-phosphate) by esterifying an acyl-group to the sn-2 position of the glycerol backbone. PA is then transferred to the inner mitochondrial membrane to continue cardiolipin synthesis. Fourth, magnesium-dependent phosphatidate cytidylyltransferase catalyzes the conversion of PA into CDP-diacylglycerol. Fifth, CDP-diacylglycerol--glycerol-3-phosphate 3-phosphatidyltransferase synthesizes phosphatidylglycerophosphate (PGP). Sixth, phosphatidylglycerophosphatase and protein-tyrosine phosphatase dephosphorylates PGP to form phosphatidylglycerol (PG). Last, cardiolipin synthase catalyzes the synthesis of cardiolipin by transferring a phosphatidyl group from a second CDP-diacylglycerol to PG. It requires a divalent metal cation cofactor.

Reactions among these elements
1. Dihydroxyacetone phosphate + NADH => Glycerol 3-phosphate + NAD; catalysed by Glycerol-3-phosphate dehydrogenase [NAD(+)], cytoplasmic (GPD1)
2. CDP-DG(15:0/15:0) + Glycerol 3-phosphate => PGP(15:0/15:0) + Cytidine monophosphate; catalysed by CDP-diacylglycerol--glycerol-3-phosphate 3-phosphatidyltransferase, mitochondrial

Proteins
Glycerol-3-phosphate dehydrogenase [NAD(+)], cytoplasmic (GPD1, P21695); 1-Acyl-sn-glycerol-3-phosphate acyltransferase epsilon (AGPAT5, Q9NUQ2); Phosphatidate cytidylyltransferase 2 (CDS2, O95674); CDP-diacylglycerol--glycerol-3-phosphate 3-phosphatidyltransferase, mitochondrial (PGS1, Q32NB8); Phosphatidylglycerophosphatase and protein-tyrosine phosphatase 1 (PTPMT1, Q8WUK0); Cardiolipin synthase (CRLS1, Q9UJA2); Glycerol-3-phosphate acyltransferase

Genes in the diagram
GPAM

Metabolites
CDP-DG(15:0/15:0); Coenzyme A; Cytidine monophosphate; Cytidine triphosphate; Dihydroxyacetone phosphate; Glycerol 3-phosphate; Hydrogen Ion; LysoPA(15:0/0:0); NAD; NADH; Oleoyl-CoA; PA(15:0/15:0); PG(16:0/16:0); PGP(15:0/15:0); Phosphate; Pyrophosphate; Tetradecanoyl-CoA ; Water

References
PMID 16678169, PMID 21173190, PMID 22409430, PMID 18238778, PMID 16460752, PMID 24549054, PMID 7772607, PMID 14702039, PMID 17974005